A KEGG organism pathway
Organism: Staphylococcus aureus subsp. aureus ST228/16035 (MRSA) (Prokaryotes > Bacteria > Bacilli > Staphylococcus)
Projected from a reference pathway through KEGG orthologs, so not all of it need apply to this organism.
Only part of this genome's gene assignments is listed here. (part 2 of 2)

Further reactions:
trans,trans-Farnesyl diphosphate <=> all-trans-Heptaprenyl diphosphate. trans,trans-Farnesyl diphosphate + 4 Isopentenyl diphosphate <=> all-trans-Heptaprenyl diphosphate + 4 Diphosphate (R09247, EC 2.5.1.30). Catalysed by heptaprenyl diphosphate synthase component 1: SAI4T8_1010650; heptaprenyl diphosphate synthase component 2: gerCC (SAI4T8_1010630).
Acyl-carrier protein + Malonyl-CoA <=> Malonyl-[acyl-carrier protein]. Malonyl-CoA + Acyl-carrier protein <=> CoA + Malonyl-[acyl-carrier protein] (R01626, EC 2.3.1.39). Catalysed by [acyl-carrier-protein] S-malonyltransferase: fabD (SAI4T8_1008770).
Acetyl-CoA <=> Malonyl-CoA. ATP + Acetyl-CoA + HCO3- <=> ADP + Orthophosphate + Malonyl-CoA (R00742, EC 6.4.1.2). Catalysed by acetyl-CoA carboxylase, biotin carboxylase subunit: accC (SAI4T8_1011090), accC_1 (SAI4T8_1011680); acetyl-CoA carboxylase carboxyl transferase subunit alpha: accA (SAI4T8_1012400); acetyl-CoA carboxylase carboxyl transferase subunit beta: accD (SAI4T8_1012410); acetyl-CoA carboxylase biotin carboxyl carrier protein: accB (SAI4T8_1011100).
Acetaldehyde <=> Acetate. Acetaldehyde + NAD+ + H2O <=> Acetate + NADH + H+ (R00710, EC 1.2.1.3). Catalysed by aldehyde dehydrogenase (NAD+): SAI4T8_1001200, aldA (SAI4T8_1015640).
Acetate <=> Acetyl-CoA. ATP + Acetate + CoA <=> AMP + Diphosphate + Acetyl-CoA (R00235, EC 6.2.1.1). Catalysed by acetyl-CoA synthetase: acs (SAI4T8_1012710), SAI4T8_1019490.
Propanoyl-CoA + Acetyl-CoA <=> 2-Methylacetoacetyl-CoA. Propanoyl-CoA + Acetyl-CoA <=> CoA + 2-Methylacetoacetyl-CoA (R00927, EC 2.3.1.16). Catalysed by acetyl-CoA acyltransferase: SAI4T8_1001760.
Malonyl-CoA <=> Dodecanoyl-[acyl-carrier protein]. Malonyl-CoA + Acetyl-CoA <=> Dodecanoyl-[acyl-carrier protein] (R11671). Catalysed by 3-oxoacyl-[acyl-carrier protein] reductase: fabG (SAI4T8_1008780), SAI4T8_1009200; enoyl-[acyl-carrier protein] reductase I: fabI (SAI4T8_1007130); [acyl-carrier-protein] S-malonyltransferase: fabD.
Oxaloacetate <=> Phosphoenolpyruvate. ATP + Oxaloacetate <=> ADP + Phosphoenolpyruvate + CO2 (R00341, EC 4.1.1.49). Catalysed by phosphoenolpyruvate carboxykinase (ATP): pckA (SAI4T8_1013130).
Phosphoenolpyruvate + Glycerone <=> Pyruvate + Glycerone phosphate (R01012, EC 2.7.1.121). Catalysed by phosphoenolpyruvate---glycerone phosphotransferase subunit DhaK: SAI4T8_1005020.
sn-Glycerol 1-phosphate <=> Heptaprenylglyceryl phosphate. sn-Glycerol 1-phosphate + all-trans-Heptaprenyl diphosphate <=> Heptaprenylglyceryl phosphate + Diphosphate (R12699, EC 2.5.1.-). Catalysed by heptaprenylglyceryl phosphate synthase: pcrB (SAI4T8_1014470).
Heptaprenylglycerol <=> Diacetylheptaprenylglycerol. Heptaprenylglycerol + 2 Acetyl-CoA <=> Diacetylheptaprenylglycerol + 2 CoA (R12701, EC 2.3.1.-). Catalysed by heptaprenylglycerol acetyltransferase: SAI4T8_1005950.
Pyruvate <=> Phosphoenolpyruvate. ATP + Pyruvate <=> ADP + Phosphoenolpyruvate (R00200, EC 2.7.1.40). Catalysed by pyruvate kinase: pykA (SAI4T8_1012380).
Pyruvate <=> Acetyl-CoA. Pyruvate + CoA + NAD+ <=> Acetyl-CoA + CO2 + NADH + H+ (R00209, EC 1.2.1.104). Catalysed by pyruvate dehydrogenase E1 component subunit alpha: SAI4T8_1007760; pyruvate dehydrogenase E1 component subunit beta: pdhB (SAI4T8_1007770); dihydrolipoyl dehydrogenase: pdhD, SAI4T8_1011050; pyruvate dehydrogenase E2 component (dihydrolipoyllysine-residue acetyltransferase): pdhC (SAI4T8_1007780).
Pyruvate <=> Acetyl-CoA. 2 Reduced ferredoxin + Acetyl-CoA + CO2 + 2 H+ <=> 2 Oxidized ferredoxin + Pyruvate + CoA (R01196, EC 1.2.7.11). Catalysed by 2-oxoglutarate/2-oxoacid ferredoxin oxidoreductase subunit alpha: SAI4T8_1009270; 2-oxoglutarate/2-oxoacid ferredoxin oxidoreductase subunit beta: SAI4T8_1009280.
L-Tyrosine <=> 3-(4-Hydroxyphenyl)pyruvate. L-Tyrosine + 2-Oxoglutarate <=> 3-(4-Hydroxyphenyl)pyruvate + L-Glutamate (R00734, EC 2.6.1.9). Catalysed by histidinol-phosphate aminotransferase: hisC2, SAI4T8_1020100.
Dimethylallyl diphosphate <=> tRNA containing 6-isopentenyladenosine. Dimethylallyl diphosphate + tRNA adenine <=> Diphosphate + tRNA containing 6-isopentenyladenosine (R01122, EC 2.5.1.75). Catalysed by tRNA dimethylallyltransferase: miaA (SAI4T8_1009380).
(S)-2-Acetolactate <=> (R)-Acetoin. (S)-2-Acetolactate <=> (R)-Acetoin + CO2 (R02948, EC 4.1.1.5). Catalysed by acetolactate decarboxylase: budA1 (SAI4T8_1016430), SAI4T8_1019430.
Diacetyl <=> (S)-Acetoin. Diacetyl + NADH + H+ <=> (S)-Acetoin + NAD+ (R09078, EC 1.1.1.304). Catalysed by meso-butanediol dehydrogenase / (S,S)-butanediol dehydrogenase / diacetyl reductase: SAI4T8_1000820; meso-butanediol dehydrogenase / (S,S)-butanediol dehydrogenase / diacetyl reductase: SAI4T8_1018430.
2-Oxoglutarate <=> Succinyl-CoA. 2 Reduced ferredoxin + Succinyl-CoA + CO2 + 2 H+ <=> 2 Oxidized ferredoxin + 2-Oxoglutarate + CoA (R01197, EC 1.2.7.11, 1.2.7.3). Catalysed by 2-oxoglutarate/2-oxoacid ferredoxin oxidoreductase subunit alpha: SAI4T8_1009270; 2-oxoglutarate/2-oxoacid ferredoxin oxidoreductase subunit beta: SAI4T8_1009280.
2-Oxoglutarate <=> Succinyl-CoA. 2-Oxoglutarate + CoA + NAD+ <=> Succinyl-CoA + CO2 + NADH + H+ (R08549, EC 1.2.1.105). Catalysed by 2-oxoglutarate dehydrogenase E1 component: sucA (SAI4T8_1010210); dihydrolipoyl dehydrogenase: pdhD, SAI4T8_1011050; 2-oxoglutarate dehydrogenase E2 component (dihydrolipoamide succinyltransferase): odhB (SAI4T8_1010200).
L-Glutamate <=> 2-Oxoglutarate. 2 L-Glutamate + NADP+ <=> L-Glutamine + 2-Oxoglutarate + NADPH + H+ (R00114, EC 1.4.1.13). Catalysed by glutamate synthase (NADPH) large chain: gltB (SAI4T8_1003450); glutamate synthase (NADPH) small chain: gltD (SAI4T8_1003460).
L-Glutamate <=> N-Acetyl-L-glutamate. Acetyl-CoA + L-Glutamate <=> CoA + N-Acetyl-L-glutamate (R00259, EC 2.3.1.1). Catalysed by glutamate N-acetyltransferase / amino-acid N-acetyltransferase: argJ (SAI4T8_1001330).
N-Acetyl-L-glutamate <=> N-Acetyl-L-glutamate 5-phosphate. ATP + N-Acetyl-L-glutamate <=> ADP + N-Acetyl-L-glutamate 5-phosphate (R02649, EC 2.7.2.8). Catalysed by acetylglutamate kinase: argB (SAI4T8_1001320).
Uroporphyrinogen I <=> Coproporphyrinogen I. Uroporphyrinogen I <=> Coproporphyrinogen I + 4 CO2 (R04972, EC 4.1.1.37). Catalysed by uroporphyrinogen decarboxylase: hemE.
Coproporphyrinogen III <=> Coproporphyrin III. Coproporphyrinogen III + 3 Oxygen <=> Coproporphyrin III + 3 Hydrogen peroxide (R04178, EC 1.3.3.15). Catalysed by protoporphyrinogen/coproporphyrinogen III oxidase: hemY.
Heme <=> Heme O. Heme + H2O + trans,trans-Farnesyl diphosphate <=> Heme O + Diphosphate (R07411, EC 2.5.1.141). Catalysed by heme o synthase: ctaB (SAI4T8_1007940).
Heme O <=> Heme A. Heme O + H2O + 2 Acceptor <=> Heme A + 2 Reduced acceptor (R07412, EC 1.17.99.9). Catalysed by heme a synthase: ctaA (SAI4T8_1007930).
3-Phospho-D-glycerate <=> 3-Phospho-D-glyceroyl phosphate. ATP + 3-Phospho-D-glycerate <=> ADP + 3-Phospho-D-glyceroyl phosphate (R01512, EC 2.7.2.3). Catalysed by phosphoglycerate kinase: pgk (SAI4T8_1006070).
3-Phospho-D-glycerate <=> 3-Phosphonooxypyruvate. 3-Phospho-D-glycerate + NAD+ <=> 3-Phosphonooxypyruvate + NADH + H+ (R01513, EC 1.1.1.95). Catalysed by D-3-phosphoglycerate dehydrogenase / 2-oxoglutarate reductase: serA (SAI4T8_1012620).
L-Serine <=> Pyruvate. L-Serine <=> Pyruvate + Ammonia (R00220, EC 4.3.1.17, 4.3.1.19). Catalysed by L-serine dehydratase: SAI4T8_1018860, SAI4T8_1018870; threonine dehydratase: SAI4T8_1010390, SAI4T8_1015160.
L-Cystathionine <=> L-Cysteine. L-Cystathionine + H2O <=> L-Cysteine + Ammonia + 2-Oxobutanoate (R01001, EC 4.4.1.1). Catalysed by cystathionine gamma-lyase / homocysteine desulfhydrase: yrhB (SAI4T8_1003360).
L-Cystathionine <=> L-Homocysteine. L-Cystathionine + H2O <=> L-Homocysteine + Ammonia + Pyruvate (R01286, EC 4.4.1.13). Catalysed by cysteine-S-conjugate beta-lyase: SAI4T8_1002760.
L-Homocysteine <=> L-Methionine. 5-Methyltetrahydrofolate + L-Homocysteine <=> Tetrahydrofolate + L-Methionine (R00946, EC 2.1.1.13). Catalysed by methionine synthase / methylenetetrahydrofolate reductase (NADH): SAI4T8_1002750.
2-(2'-Methylthio)ethylmalic acid <=> 3-(2'-Methylthio)ethylmalic acid (R08620, EC 4.2.1.170). Catalysed by 3-isopropylmalate/(R)-2-methylmalate dehydratase large subunit: leuC.
2-Oxo-5-methylthiopentanoic acid <=> Homomethionine. 2-Oxo-5-methylthiopentanoic acid + L-Amino acid <=> Homomethionine + 2-Oxo acid (R08622, EC 2.6.1.-). Catalysed by branched-chain amino acid aminotransferase: ilvE.
L-Homocysteine <=> L-Methionine. 5-Methyltetrahydropteroyltri-L-glutamate + L-Homocysteine <=> Tetrahydropteroyltri-L-glutamate + L-Methionine (R04405, EC 2.1.1.14). Catalysed by 5-methyltetrahydropteroyltriglutamate--homocysteine methyltransferase: metE (SAI4T8_1002740).
D-Glycerate <=> 2-Phospho-D-glycerate. D-Glycerate + ATP <=> 2-Phospho-D-glycerate + ADP (R08572, EC 2.7.1.165). Catalysed by glycerate 2-kinase: SAI4T8_1005760, glxK (SAI4T8_1018060).
2-Phospho-D-glycerate <=> Phosphoenolpyruvate. 2-Phospho-D-glycerate <=> Phosphoenolpyruvate + H2O (R00658, EC 4.2.1.11). Catalysed by enolase 1/2/3: eno (SAI4T8_1006100).
2-Phospho-D-glycerate <=> 3-Phospho-D-glycerate (R01518, EC 5.4.2.11, 5.4.2.12). Catalysed by 2,3-bisphosphoglycerate-dependent phosphoglycerate mutase: SAI4T8_1002850, gpm (SAI4T8_1017920); 2,3-bisphosphoglycerate-independent phosphoglycerate mutase: pgm (SAI4T8_1006090).
Ammonia <=> Carbamoyl phosphate. ATP + Ammonia + HCO3- <=> ADP + Carbamoyl phosphate + H2O (R00150, EC 2.7.2.2). Catalysed by carbamate kinase: SAI4T8_1008300, arcC2 (SAI4T8_1019700).
Ammonia <=> L-Glutamine. L-Glutamine + H2O <=> L-Glutamate + Ammonia (R00256, EC 3.5.1.2, 6.3.5.5). Catalysed by carbamoyl-phosphate synthase large subunit: carB; carbamoyl-phosphate synthase small subunit: pyrAA; phosphoribosylformylglycinamidine synthase subunit PurQ / glutaminase: purQ (SAI4T8_1007560).
L-Proline <=> (S)-1-Pyrroline-5-carboxylate. L-Proline + NAD+ <=> (S)-1-Pyrroline-5-carboxylate + NADH + H+ (R01248, EC 1.5.1.2). Catalysed by pyrroline-5-carboxylate reductase: SAI4T8_1010920.
L-Proline <=> (S)-1-Pyrroline-5-carboxylate. L-Proline + NADP+ <=> (S)-1-Pyrroline-5-carboxylate + NADPH + H+ (R01251, EC 1.5.1.2). Catalysed by pyrroline-5-carboxylate reductase: SAI4T8_1010920.
L-Proline <=> (S)-1-Pyrroline-5-carboxylate. L-Proline + Quinone <=> (S)-1-Pyrroline-5-carboxylate + Hydroquinone (R01253, EC 1.5.5.2). Catalysed by proline dehydrogenase: SAI4T8_1012980.
ATP + Glycerol <=> ADP + sn-Glycerol 3-phosphate (R00847, EC 2.7.1.30). Catalysed by glycerol kinase: glpK (SAI4T8_1009350).
Links D-Glyceraldehyde and D-Glycerate. D-Glyceraldehyde + NAD+ + H2O <=> D-Glycerate + NADH + H+ (R01752, EC 1.2.1.3). Catalysed by aldehyde dehydrogenase (NAD+): SAI4T8_1001200, aldA.
Links Triacylglycerol and 1,2-Diacyl-sn-glycerol. Triacylglycerol + H2O <=> 1,2-Diacyl-sn-glycerol + Fatty acid (R02250, EC 3.1.1.3). Catalysed by triacylglycerol lipase: SAI4T8_1002460, SAI4T8_1020040.
Phosphatidate <=> CDP-diacylglycerol. CTP + Phosphatidate <=> Diphosphate + CDP-diacylglycerol (R01799, EC 2.7.7.41). Catalysed by phosphatidate cytidylyltransferase: cdsA (SAI4T8_1009040).
Phosphatidate <=> 1-Acyl-sn-glycerol 3-phosphate. Phosphatidate + CoA <=> 1-Acyl-sn-glycerol 3-phosphate + Acyl-CoA (R02241, EC 2.3.1.51). Catalysed by 1-acyl-sn-glycerol-3-phosphate acyltransferase: SAI4T8_1012650.
1,2-Diacyl-sn-glycerol <=> Phosphatidate. ATP + 1,2-Diacyl-sn-glycerol <=> ADP + Phosphatidate (R02240, EC 2.7.1.107). Catalysed by diacylglycerol kinase (ATP): SAI4T8_1014400.
ADP <=> ATP. ATP + NDP <=> ADP + Nucleoside triphosphate (R00331, EC 2.7.4.6). Catalysed by nucleoside-diphosphate kinase: ndk (SAI4T8_1010620).
L-Ornithine <=> L-Glutamate 5-semialdehyde. L-Ornithine + 2-Oxoglutarate <=> L-Glutamate 5-semialdehyde + L-Glutamate (R00667, EC 2.6.1.13). Catalysed by ornithine--oxo-acid transaminase: rocD1 (SAI4T8_1001350), rocD (SAI4T8_1006680).
N-Acetyl-L-glutamate 5-semialdehyde <=> N-Acetyl-L-glutamate 5-phosphate. N-Acetyl-L-glutamate 5-semialdehyde + Orthophosphate + NADP+ <=> N-Acetyl-L-glutamate 5-phosphate + NADPH + H+ (R03443, EC 1.2.1.38). Catalysed by N-acetyl-gamma-glutamyl-phosphate reductase: argC (SAI4T8_1001340).
sn-Glycerol 3-phosphate <=> Glycerone phosphate. sn-Glycerol 3-phosphate + NAD+ <=> Glycerone phosphate + NADH + H+ (R00842, EC 1.1.1.94). Catalysed by glycerol-3-phosphate dehydrogenase (NAD(P)+): gpsA (SAI4T8_1010660).
sn-Glycerol 3-phosphate <=> Glycerone phosphate. sn-Glycerol 3-phosphate + NADP+ <=> Glycerone phosphate + NADPH + H+ (R00844, EC 1.1.1.94). Catalysed by glycerol-3-phosphate dehydrogenase (NAD(P)+): gpsA.
sn-Glycerol 3-phosphate <=> Glycerone phosphate. sn-Glycerol 3-phosphate + FAD <=> Glycerone phosphate + FADH2 (R00848, EC 1.1.5.3). Catalysed by glycerol-3-phosphate dehydrogenase: glpD (SAI4T8_1009360).
sn-Glycerol 3-phosphate <=> 1-Acyl-sn-glycerol 3-phosphate. Acyl phosphate + sn-Glycerol 3-phosphate <=> 1-Acyl-sn-glycerol 3-phosphate + Orthophosphate (R12241, EC 2.3.1.275). Catalysed by acyl phosphate:glycerol-3-phosphate acyltransferase: plsY (SAI4T8_1009710).
D-Ribulose 5-phosphate <=> D-Xylulose 5-phosphate (R01529, EC 5.1.3.1). Catalysed by ribulose-phosphate 3-epimerase: cfxE (SAI4T8_1008710).
2-Polyprenyl-6-methoxy-1,4-benzoquinone <=> 2-Polyprenyl-3-methyl-6-methoxy-1,4-benzoquinone. 2-Polyprenyl-6-methoxy-1,4-benzoquinone + S-Adenosyl-L-methionine <=> 2-Polyprenyl-3-methyl-6-methoxy-1,4-benzoquinone + S-Adenosyl-L-homocysteine (R08774). Catalysed by demethylmenaquinone methyltransferase / 2-methoxy-6-polyprenyl-1,4-benzoquinol methylase: ubiE.
D-Fructose 6-phosphate <=> D-Fructose 1,6-bisphosphate. ATP + D-Fructose 6-phosphate <=> ADP + D-Fructose 1,6-bisphosphate (R00756, EC 2.7.1.11). Catalysed by 6-phosphofructokinase 1: pfkA (SAI4T8_1012390).
D-Fructose 1,6-bisphosphate <=> Glycerone phosphate + D-Glyceraldehyde 3-phosphate (R01068, EC 4.1.2.13). Catalysed by fructose-bisphosphate aldolase, class I: fda (SAI4T8_1019470); fructose-bisphosphate aldolase, class II: SAI4T8_1015660.
D-Glyceraldehyde 3-phosphate <=> Glycerone phosphate (R01015, EC 5.3.1.1). Catalysed by triosephosphate isomerase (TIM): tpi (SAI4T8_1006080).
D-Glyceraldehyde 3-phosphate <=> 3-Phospho-D-glyceroyl phosphate. D-Glyceraldehyde 3-phosphate + Orthophosphate + NAD+ <=> 3-Phospho-D-glyceroyl phosphate + NADH + H+ (R01061, EC 1.2.1.12, 1.2.1.59). Catalysed by glyceraldehyde 3-phosphate dehydrogenase (phosphorylating): gap (SAI4T8_1006060); glyceraldehyde-3-phosphate dehydrogenase (NAD(P)+) (phosphorylating): gapB (SAI4T8_1012280).
D-Glyceraldehyde 3-phosphate <=> 3-Phospho-D-glyceroyl phosphate. D-Glyceraldehyde 3-phosphate + Orthophosphate + NADP+ <=> 3-Phospho-D-glyceroyl phosphate + NADPH + H+ (R01063, EC 1.2.1.59). Catalysed by glyceraldehyde-3-phosphate dehydrogenase (NAD(P)+) (phosphorylating): gapB.
D-Glyceraldehyde 3-phosphate + D-Fructose 6-phosphate <=> D-Erythrose 4-phosphate + D-Xylulose 5-phosphate. D-Fructose 6-phosphate + D-Glyceraldehyde 3-phosphate <=> D-Erythrose 4-phosphate + D-Xylulose 5-phosphate (R01067, EC 2.2.1.1). Catalysed by transketolase: tktA (SAI4T8_1009630).
D-Glyceraldehyde 3-phosphate + Sedoheptulose 7-phosphate <=> D-Xylulose 5-phosphate + D-Ribose 5-phosphate. Sedoheptulose 7-phosphate + D-Glyceraldehyde 3-phosphate <=> D-Ribose 5-phosphate + D-Xylulose 5-phosphate (R01641, EC 2.2.1.1). Catalysed by transketolase: tktA.
D-Ribose 5-phosphate <=> 5-Phospho-alpha-D-ribose 1-diphosphate. ATP + D-Ribose 5-phosphate <=> AMP + 5-Phospho-alpha-D-ribose 1-diphosphate (R01049, EC 2.7.6.1). Catalysed by ribose-phosphate pyrophosphokinase: prs (SAI4T8_1003710).
D-Ribose 5-phosphate <=> D-Ribulose 5-phosphate (R01056, EC 5.3.1.6). Catalysed by ribose 5-phosphate isomerase A: rpiA (SAI4T8_1017300).
D-Glyceraldehyde 3-phosphate + Sedoheptulose 7-phosphate <=> D-Erythrose 4-phosphate + D-Fructose 6-phosphate. Sedoheptulose 7-phosphate + D-Glyceraldehyde 3-phosphate <=> D-Erythrose 4-phosphate + D-Fructose 6-phosphate (R08575, EC 2.2.1.2). Catalysed by transaldolase: SAI4T8_1013080.
D-Fructose 6-phosphate <=> D-Fructose 1,6-bisphosphate. D-Fructose 1,6-bisphosphate + H2O <=> D-Fructose 6-phosphate + Orthophosphate (R00762, EC 3.1.3.11). Catalysed by fructose-1,6-bisphosphatase III: fbp (SAI4T8_1018740).
2-Oxoadipate <=> Glutaryl-CoA. 2-Oxoadipate + CoA + NAD+ <=> Glutaryl-CoA + CO2 + NADH + H+ (R01933, EC 1.2.1.-). Catalysed by dihydrolipoyl dehydrogenase: pdhD, SAI4T8_1011050; 2-oxoglutarate dehydrogenase E2 component (dihydrolipoamide succinyltransferase): odhB.
Glutaryl-CoA <=> Crotonoyl-CoA. Glutaryl-CoA + Electron-transferring flavoprotein <=> Crotonoyl-CoA + Reduced electron-transferring flavoprotein + CO2 (R02488, EC 1.3.8.6). Catalysed by glutaryl-CoA dehydrogenase: fadD (SAI4T8_1001780).
Indole <=> L-Tryptophan. L-Serine + Indole <=> L-Tryptophan + H2O (R00674, EC 4.2.1.20). Catalysed by tryptophan synthase alpha chain: trpA; tryptophan synthase beta chain: trpB.
2,3,4,5-Tetrahydrodipicolinate <=> N-Acetyl-L-2-amino-6-oxopimelate. 2,3,4,5-Tetrahydrodipicolinate + Acetyl-CoA + H2O <=> N-Acetyl-L-2-amino-6-oxopimelate + CoA (R04364, EC 2.3.1.89). Catalysed by tetrahydrodipicolinate N-acetyltransferase: dapH (SAI4T8_1010100).
L-Arginine <=> Urea + L-Ornithine. L-Arginine + H2O <=> L-Ornithine + Urea (R00551, EC 3.5.3.1). Catalysed by arginase: arg (SAI4T8_1016000).
L-Arginine <=> L-Citrulline. L-Arginine + H2O <=> L-Citrulline + Ammonia (R00552, EC 3.5.3.6). Catalysed by arginine deiminase: arcA (SAI4T8_1019730).
Prephenate <=> 3-(4-Hydroxyphenyl)pyruvate. Prephenate + NAD+ <=> 3-(4-Hydroxyphenyl)pyruvate + CO2 + NADH + H+ (R01728, EC 1.3.1.12). Catalysed by prephenate dehydrogenase: SAI4T8_1009810.
Isocitrate <=> Oxalosuccinate. Isocitrate + NADP+ <=> Oxalosuccinate + NADPH + H+ (R01899, EC 1.1.1.42). Catalysed by isocitrate dehydrogenase: citC (SAI4T8_1012350).
Oxalosuccinate <=> 2-Oxoglutarate. Oxalosuccinate <=> 2-Oxoglutarate + CO2 (R00268, EC 1.1.1.42). Catalysed by isocitrate dehydrogenase: citC.
(S)-Malate <=> Oxaloacetate. (S)-Malate + Quinone <=> Oxaloacetate + Hydroquinone (R00361, EC 1.1.5.4). Catalysed by malate dehydrogenase (quinone): mqo1 (SAI4T8_1017540), mqo2 (SAI4T8_1019480).
(S)-Malate <=> Fumarate. (S)-Malate <=> Fumarate + H2O (R01082, EC 4.2.1.2). Catalysed by fumarate hydratase, class II: SAI4T8_1013710.
D-Glucose 1-phosphate <=> alpha-D-Glucose 6-phosphate (R00959, EC 5.4.2.2). Catalysed by phosphoglucomutase: SAI4T8_1018560.
alpha-D-Glucose 6-phosphate <=> beta-D-Glucose 6-phosphate (R02739, EC 5.3.1.9). Catalysed by glucose-6-phosphate isomerase: SAI4T8_1006730.
beta-D-Glucose 6-phosphate <=> D-Glucono-1,5-lactone 6-phosphate. beta-D-Glucose 6-phosphate + NADP+ <=> D-Glucono-1,5-lactone 6-phosphate + NADPH + H+ (R02736, EC 1.1.1.363, 1.1.1.49). Catalysed by glucose-6-phosphate 1-dehydrogenase: SAI4T8_1010940.
D-Glucono-1,5-lactone 6-phosphate <=> 6-Phospho-D-gluconate. D-Glucono-1,5-lactone 6-phosphate + H2O <=> 6-Phospho-D-gluconate (R02035, EC 3.1.1.31). Catalysed by 6-phosphogluconolactonase: SAI4T8_1014600.
6-Phospho-D-gluconate <=> D-Ribulose 5-phosphate. 6-Phospho-D-gluconate + NADP+ <=> D-Ribulose 5-phosphate + CO2 + NADPH + H+ (R01528, EC 1.1.1.44). Catalysed by 6-phosphogluconate dehydrogenase: gnd (SAI4T8_1010990).
6-Phospho-D-gluconate <=> D-Ribulose 5-phosphate. 6-Phospho-D-gluconate + NAD+ <=> D-Ribulose 5-phosphate + CO2 + NADH + H+ (R10221, EC 1.1.1.343). Catalysed by 6-phosphogluconate dehydrogenase: gnd.
beta-D-Glucose 6-phosphate <=> D-Glucono-1,5-lactone 6-phosphate. beta-D-Glucose 6-phosphate + NAD+ <=> D-Glucono-1,5-lactone 6-phosphate + NADH + H+ (R10907, EC 1.1.1.363). Catalysed by glucose-6-phosphate 1-dehydrogenase: SAI4T8_1010940.
alpha-D-Glucose 6-phosphate <=> beta-D-Fructose 6-phosphate (R02740, EC 5.3.1.9). Catalysed by glucose-6-phosphate isomerase: SAI4T8_1006730.
alpha-D-Glucose 6-phosphate <=> D-Fructose 6-phosphate (R13199, EC 5.3.1.9). Catalysed by glucose-6-phosphate isomerase: SAI4T8_1006730.
D-Glucose 1-phosphate <=> D-Glucose 6-phosphate (R08639, EC 5.4.2.2). Catalysed by phosphoglucomutase: SAI4T8_1018560.
D-Glucose 6-phosphate <=> D-Glucose. ATP + D-Glucose <=> ADP + D-Glucose 6-phosphate (R00299, EC 2.7.1.2). Catalysed by glucokinase: glcK (SAI4T8_1011230).
D-Gluconic acid <=> 6-Phospho-D-gluconate. ATP + D-Gluconic acid <=> ADP + 6-Phospho-D-gluconate (R01737, EC 2.7.1.12). Catalysed by gluconokinase: gntK (SAI4T8_1018640).
D-Glucose 6-phosphate <=> D-Fructose 6-phosphate (R00771, EC 5.3.1.9). Catalysed by glucose-6-phosphate isomerase: SAI4T8_1006730.
1D-myo-Inositol 3-phosphate <=> myo-Inositol. 1D-myo-Inositol 3-phosphate + H2O <=> myo-Inositol + Orthophosphate (R01187, EC 3.1.3.25). Catalysed by myo-inositol-1(or 4)-monophosphatase: SAI4T8_1007880, SAI4T8_1017070.
L-Homoserine <=> O-Succinyl-L-homoserine. Succinyl-CoA + L-Homoserine <=> CoA + O-Succinyl-L-homoserine (R01777, EC 2.3.1.46). Catalysed by homoserine O-acetyltransferase/O-succinyltransferase: SAI4T8_1000100.
O-Succinyl-L-homoserine <=> Succinate + L-Cystathionine. O-Succinyl-L-homoserine + L-Cysteine <=> L-Cystathionine + Succinate (R03260, EC 2.5.1.48). Catalysed by cystathionine gamma-synthase: SAI4T8_1002770.
Succinate <=> Succinyl-CoA. ATP + Succinate + CoA <=> ADP + Orthophosphate + Succinyl-CoA (R00405, EC 6.2.1.5). Catalysed by succinyl-CoA synthetase alpha subunit: sucD (SAI4T8_1008890); succinyl-CoA synthetase beta subunit: sucC (SAI4T8_1008880).
Succinate <=> Fumarate. Quinone + Succinate <=> Hydroquinone + Fumarate (R02164, EC 1.3.5.1). Catalysed by succinate dehydrogenase flavoprotein subunit: SAI4T8_1008170; succinate dehydrogenase iron-sulfur subunit: SAI4T8_1008180; succinate dehydrogenase cytochrome b subunit: sdhC (SAI4T8_1008160).
L-Threonine <=> Glycine. L-Threonine <=> Glycine + Acetaldehyde (R00751, EC 4.1.2.48). Catalysed by threonine aldolase: gLY1 (SAI4T8_1009440).
L-Threonine <=> 2-Oxobutanoate. L-Threonine <=> 2-Oxobutanoate + Ammonia (R00996, EC 4.3.1.19). Catalysed by threonine dehydratase: SAI4T8_1010390, SAI4T8_1015160.
Penicillin <=> 6-Aminopenicillanate. Penicillin + H2O <=> Carboxylate + 6-Aminopenicillanate (R02170, EC 3.5.1.11). Catalysed by penicillin V amidase: SAI4T8_1002130.
Fe-coproporphyrin III <=> Coproporphyrin III. Fe-coproporphyrin III + 2 H+ <=> Coproporphyrin III + Fe2+ (R11329, EC 4.99.1.9). Catalysed by protoporphyrin/coproporphyrin ferrochelatase: hemH.
Aminofructose 6-phosphate <=> Iminoerythrose 4-phosphate. Aminofructose 6-phosphate + D-Ribose 5-phosphate <=> Iminoerythrose 4-phosphate + Sedoheptulose 7-phosphate (R06590, EC 2.2.1.1). Catalysed by transketolase: tktA.
4,4'-Diaponeurosporene <=> 4,4'-Diaponeurosporenic acid. 4,4'-Diaponeurosporene + 3 Reduced acceptor + 3 Oxygen <=> 4,4'-Diaponeurosporenic acid + 3 Acceptor + 4 H2O (R07654). Catalysed by diapolycopene oxygenase: SAI4T8_1019100.
4,4'-Diaponeurosporene <=> 4,4'-Diapolycopene. 4,4'-Diaponeurosporene + FAD <=> 4,4'-Diapolycopene + FADH2 (R09746, EC 1.3.8.2). Catalysed by 4,4'-diapophytoene desaturase: SAI4T8_1019070.
4,4'-Diapolycopene <=> 4,4'-Diapolycopenedial. 4,4'-Diapolycopene + 4 Reduced acceptor + 4 Oxygen <=> 4,4'-Diapolycopenedial + 4 Acceptor + 6 H2O (R09671, EC 1.14.99.44). Catalysed by diapolycopene oxygenase: SAI4T8_1019100.
4,4'-Diapolycopenedial <=> 4,4'-Diapolycopene-4,4'-dioate. 4,4'-Diapolycopenedial + 2 H2O + 2 Acceptor <=> 4,4'-Diapolycopene-4,4'-dioate + 2 Reduced acceptor (R11914, EC 1.2.99.10). Catalysed by 4,4'-diapolycopenoate synthase / 4,4'-diaponeurosporenal dehydrogenase: aldH (SAI4T8_1014590).
AMP <=> ADP. ATP + AMP <=> 2 ADP (R00127, EC 2.7.4.3). Catalysed by adenylate kinase: adk (SAI4T8_1016550).
IMP <=> 1-(5'-Phosphoribosyl)-5-formamido-4-imidazolecarboxamide. IMP + H2O <=> 1-(5'-Phosphoribosyl)-5-formamido-4-imidazolecarboxamide (R01127, EC 3.5.4.10). Catalysed by phosphoribosylaminoimidazolecarboxamide formyltransferase / IMP cyclohydrolase: purH (SAI4T8_1007610).
IMP <=> Xanthosine 5'-phosphate. IMP + NAD+ + H2O <=> Xanthosine 5'-phosphate + NADH + H+ (R01130, EC 1.1.1.205). Catalysed by IMP dehydrogenase: guaB (SAI4T8_1002970).
Xanthosine 5'-phosphate <=> Xanthine. Xanthosine 5'-phosphate + Diphosphate <=> Xanthine + 5-Phospho-alpha-D-ribose 1-diphosphate (R02142, EC 2.4.2.22, 2.4.2.8). Catalysed by hypoxanthine phosphoribosyltransferase: hpt (SAI4T8_1003780); xanthine phosphoribosyltransferase: xprT (SAI4T8_1002950).
Xanthosine <=> Xanthine. Xanthosine + Orthophosphate <=> Xanthine + alpha-D-Ribose 1-phosphate (R02297, EC 2.4.2.1). Catalysed by purine-nucleoside phosphorylase: SAI4T8_1000910, deoD (SAI4T8_1015780).
L-Asparagine <=> L-Aspartate. L-Asparagine + H2O <=> L-Aspartate + Ammonia (R00485, EC 3.5.1.1). Catalysed by L-asparaginase: ansA (SAI4T8_1010700).
(S)-Lactate <=> Pyruvate. (S)-Lactate + NAD+ <=> Pyruvate + NADH + H+ (R00703, EC 1.1.1.27). Catalysed by L-lactate dehydrogenase: ldh (SAI4T8_1001840), ldh2 (SAI4T8_1019440).
Ethanol <=> Acetaldehyde. Ethanol + NAD+ <=> Acetaldehyde + NADH + H+ (R00754, EC 1.1.1.1). Catalysed by acetaldehyde dehydrogenase / alcohol dehydrogenase: adhE (SAI4T8_1001030); alcohol dehydrogenase, propanol-preferring: SAI4T8_1004670.
5-Phosphoribosylamine <=> 5-Phospho-alpha-D-ribose 1-diphosphate. 5-Phosphoribosylamine + Diphosphate + L-Glutamate <=> L-Glutamine + 5-Phospho-alpha-D-ribose 1-diphosphate + H2O (R01072, EC 2.4.2.14). Catalysed by amidophosphoribosyltransferase: SAI4T8_1007580.
L-Leucine <=> 4-Methyl-2-oxopentanoate. L-Leucine + 2-Oxoglutarate <=> 4-Methyl-2-oxopentanoate + L-Glutamate (R01090, EC 2.6.1.42). Catalysed by branched-chain amino acid aminotransferase: ilvE.
alpha-D-Glucose <=> beta-D-Glucose (R01602, EC 5.1.3.3). Catalysed by aldose 1-epimerase: SAI4T8_1017320.
beta-D-Glucose <=> beta-D-Glucose 6-phosphate. ATP + beta-D-Glucose <=> ADP + beta-D-Glucose 6-phosphate (R01600, EC 2.7.1.2). Catalysed by glucokinase: glcK.
alpha-D-Glucose <=> alpha-D-Glucose 6-phosphate. ATP + alpha-D-Glucose <=> ADP + alpha-D-Glucose 6-phosphate (R01786, EC 2.7.1.2). Catalysed by glucokinase: glcK.
(R,R)-Butane-2,3-diol <=> (R)-Acetoin. (R,R)-Butane-2,3-diol + NAD+ <=> (R)-Acetoin + NADH + H+ (R02946, EC 1.1.1.4). Catalysed by meso-butanediol dehydrogenase / (S,S)-butanediol dehydrogenase / diacetyl reductase: SAI4T8_1000820.
Links (S)-2-Methylbutanoyl-CoA and CoA. (S)-2-Methylbutanoyl-CoA + Enzyme N6-(dihydrolipoyl)lysine <=> CoA + [Dihydrolipoyllysine-residue (2-methylpropanoyl)transferase] S-(2-methylbutanoyl)dihydrolipoyllysine (R03174, EC 2.3.1.168). Catalysed by 2-oxoisovalerate dehydrogenase E2 component (dihydrolipoyl transacylase): bmfBB (SAI4T8_1011020).
(S,S)-Butane-2,3-diol <=> (S)-Acetoin. (S,S)-Butane-2,3-diol + NAD+ <=> (S)-Acetoin + NADH + H+ (R03707, EC 1.1.1.76). Catalysed by meso-butanediol dehydrogenase / (S,S)-butanediol dehydrogenase / diacetyl reductase: SAI4T8_1000820; meso-butanediol dehydrogenase / (S,S)-butanediol dehydrogenase / diacetyl reductase: SAI4T8_1018430.
5-Phosphoribosylamine <=> 5'-Phosphoribosylglycinamide. ATP + 5-Phosphoribosylamine + Glycine <=> ADP + Orthophosphate + 5'-Phosphoribosylglycinamide (R04144, EC 6.3.4.13). Catalysed by phosphoribosylamine---glycine ligase: SAI4T8_1007620.
5'-Phosphoribosylglycinamide <=> 5'-Phosphoribosyl-N-formylglycinamide. 10-Formyltetrahydrofolate + 5'-Phosphoribosylglycinamide <=> Tetrahydrofolate + 5'-Phosphoribosyl-N-formylglycinamide (R04325, EC 2.1.2.2). Catalysed by phosphoribosylglycinamide formyltransferase 1: purN (SAI4T8_1007600).
5'-Phosphoribosyl-N-formylglycinamide <=> 2-(Formamido)-N1-(5'-phosphoribosyl)acetamidine. ATP + 5'-Phosphoribosyl-N-formylglycinamide + L-Glutamine + H2O <=> ADP + Orthophosphate + 2-(Formamido)-N1-(5'-phosphoribosyl)acetamidine + L-Glutamate (R04463, EC 6.3.5.3). Catalysed by phosphoribosylformylglycinamidine synthase subunit PurQ / glutaminase: purQ; phosphoribosylformylglycinamidine synthase subunit PurL: purL (SAI4T8_1007570).
2-(Formamido)-N1-(5'-phosphoribosyl)acetamidine <=> Aminoimidazole ribotide. ATP + 2-(Formamido)-N1-(5'-phosphoribosyl)acetamidine <=> ADP + Orthophosphate + Aminoimidazole ribotide (R04208, EC 6.3.3.1). Catalysed by phosphoribosylformylglycinamidine cyclo-ligase: purM (SAI4T8_1007590).
Aminoimidazole ribotide <=> 5-Carboxyamino-1-(5-phospho-D-ribosyl)imidazole. ATP + Aminoimidazole ribotide + HCO3- <=> ADP + Orthophosphate + 5-Carboxyamino-1-(5-phospho-D-ribosyl)imidazole (R07404, EC 6.3.4.18). Catalysed by 5-(carboxyamino)imidazole ribonucleotide synthase: SAI4T8_1007540.
5-Carboxyamino-1-(5-phospho-D-ribosyl)imidazole <=> 1-(5-Phospho-D-ribosyl)-5-amino-4-imidazolecarboxylate (R07405, EC 5.4.99.18). Catalysed by 5-(carboxyamino)imidazole ribonucleotide mutase: SAI4T8_1007530.
1-(5-Phospho-D-ribosyl)-5-amino-4-imidazolecarboxylate <=> 1-(5'-Phosphoribosyl)-5-amino-4-(N-succinocarboxamide)-imidazole. ATP + 1-(5-Phospho-D-ribosyl)-5-amino-4-imidazolecarboxylate + L-Aspartate <=> ADP + Orthophosphate + 1-(5'-Phosphoribosyl)-5-amino-4-(N-succinocarboxamide)-imidazole (R04591, EC 6.3.2.6). Catalysed by phosphoribosylaminoimidazole-succinocarboxamide synthase: purC (SAI4T8_1007550).
1-(5'-Phosphoribosyl)-5-amino-4-(N-succinocarboxamide)-imidazole <=> 1-(5'-Phosphoribosyl)-5-amino-4-imidazolecarboxamide. 1-(5'-Phosphoribosyl)-5-amino-4-(N-succinocarboxamide)-imidazole <=> Fumarate + 1-(5'-Phosphoribosyl)-5-amino-4-imidazolecarboxamide (R04559, EC 4.3.2.2). Catalysed by adenylosuccinate lyase: purB (SAI4T8_1014480).
1-(5'-Phosphoribosyl)-5-amino-4-imidazolecarboxamide <=> 1-(5'-Phosphoribosyl)-5-formamido-4-imidazolecarboxamide. 10-Formyltetrahydrofolate + 1-(5'-Phosphoribosyl)-5-amino-4-imidazolecarboxamide <=> Tetrahydrofolate + 1-(5'-Phosphoribosyl)-5-formamido-4-imidazolecarboxamide (R04560, EC 2.1.2.3). Catalysed by phosphoribosylaminoimidazolecarboxamide formyltransferase / IMP cyclohydrolase: purH.
N6-Acetyl-LL-2,6-diaminoheptanedioate <=> N-Acetyl-L-2-amino-6-oxopimelate. N6-Acetyl-LL-2,6-diaminoheptanedioate + 2-Oxoglutarate <=> N-Acetyl-L-2-amino-6-oxopimelate + L-Glutamate (R04467, EC 2.6.1.-). Catalysed by aminotransferase: SAI4T8_1007420.
2-Octaprenyl-6-methoxy-1,4-benzoquinone <=> 2-Octaprenyl-3-methyl-6-methoxy-1,4-benzoquinone. 2-Octaprenyl-6-methoxy-1,4-benzoquinone + S-Adenosyl-L-methionine <=> 2-Octaprenyl-3-methyl-6-methoxy-1,4-benzoquinone + S-Adenosyl-L-homocysteine (R04990). Catalysed by demethylmenaquinone methyltransferase / 2-methoxy-6-polyprenyl-1,4-benzoquinol methylase: ubiE.
meso-2,3-Butanediol <=> (R)-Acetoin. meso-2,3-Butanediol + NAD+ <=> (R)-Acetoin + NADH + H+ (R10505, EC 1.1.1.-). Catalysed by meso-butanediol dehydrogenase / (S,S)-butanediol dehydrogenase / diacetyl reductase: SAI4T8_1000820; meso-butanediol dehydrogenase / (S,S)-butanediol dehydrogenase / diacetyl reductase: SAI4T8_1018430.
UDP-glucose <=> D-Glucose 1-phosphate. UTP + D-Glucose 1-phosphate <=> Diphosphate + UDP-glucose (R00289, EC 2.7.7.9). Catalysed by UTP--glucose-1-phosphate uridylyltransferase: gtaB (SAI4T8_1018610).
D-Fructose <=> D-Fructose 6-phosphate. ATP + D-Fructose <=> ADP + D-Fructose 6-phosphate (R00760, EC 2.7.1.4). Catalysed by fructokinase: SAI4T8_1014980.
Sucrose <=> D-Fructose. Sucrose + H2O <=> D-Fructose + D-Glucose (R00801, EC 3.2.1.20, 3.2.1.26). Catalysed by alpha-glucosidase: SAI4T8_1010960; beta-fructofuranosidase: scrB (SAI4T8_1014990).
(S)-3-Methyl-2-oxopentanoic acid + Enzyme N6-(lipoyl)lysine <=> [Dihydrolipoyllysine-residue (2-methylpropanoyl)transferase] S-(2-methylbutanoyl)dihydrolipoyllysine + CO2 (R04225, EC 1.2.4.4). Catalysed by 2-oxoisovalerate dehydrogenase E1 component subunit alpha: bfmBAA (SAI4T8_1011040); 2-oxoisovalerate dehydrogenase E1 component subunit beta: bfmBAB (SAI4T8_1011030).
Enzyme N6-(dihydrolipoyl)lysine + NAD+ <=> Enzyme N6-(lipoyl)lysine + NADH + H+ (R07618, EC 1.8.1.4). Catalysed by dihydrolipoyl dehydrogenase: pdhD, SAI4T8_1011050.
Sinigrin-6-phosphate + H2O <=> Allyl isothiocyanate + Sulfate + D-Glucose 6-phosphate (R13792, EC 3.2.1.86). Catalysed by 6-phospho-beta-glucosidase: bglA (SAI4T8_1002060).

Other genes on the map:
SAI4T8_1014530: Nitric oxide synthase oxygenase [K00491; EC 1.14.14.47]
plsX (SAI4T8_1008760): Phosphate acyltransferase [K03621; EC 2.3.1.274]

The pathway described above: Biosynthesis of secondary metabolites - Staphylococcus aureus subsp. aureus ST228/16035 (MRSA)
KEGG pathway sauq01110

Modules complete in this genome:
Cysteine biosynthesis, serine => cysteine (M00021)
Shikimate pathway, phosphoenolpyruvate + erythrose-4P => chorismate (M00022)
C10-C20 isoprenoid biosynthesis, bacteria (M00364)
Threonine biosynthesis, aspartate => homoserine => threonine (M00018)
Leucine biosynthesis, 2-oxoisovalerate => 2-oxoisocaproate (M00432)
Staphyloferrin B biosynthesis, L-serine => staphyloferrin B (M00875)
Staphyloferrin A biosynthesis, L-ornithine => staphyloferrin A (M00876)
Staphyloxanthin biosynthesis, bacteria, farnesyl-PP => staphyloxanthin (M01038)

Related pathways:
Glycolysis / Gluconeogenesis; Citrate cycle (TCA cycle); Pentose phosphate pathway; Ascorbate and aldarate metabolism; Ubiquinone and other terpenoid-quinone biosynthesis; Arginine biosynthesis; Purine metabolism; Alanine, aspartate and glutamate metabolism; Glycine, serine and threonine metabolism; Monobactam biosynthesis; Cysteine and methionine metabolism; Valine, leucine and isoleucine degradation; Valine, leucine and isoleucine biosynthesis; Lysine biosynthesis; Histidine metabolism; Tryptophan metabolism; Phenylalanine, tyrosine and tryptophan biosynthesis; Novobiocin biosynthesis; Cyanoamino acid metabolism; Starch and sucrose metabolism; Streptomycin biosynthesis; Glycerophospholipid metabolism; alpha-Linolenic acid metabolism; Glyoxylate and dicarboxylate metabolism; Butanoate metabolism; Riboflavin metabolism; Pantothenate and CoA biosynthesis; Porphyrin metabolism; Terpenoid backbone biosynthesis; Carotenoid biosynthesis; Biosynthesis of various other secondary metabolites; Biosynthesis of various antibiotics; Biosynthesis of various plant secondary metabolites
